EMBL GEMs Helicobacter fennelliae MRY12 0050: Exchange and demand reactions
Organism: Helicobacter fennelliae MRY12 0050
97 reactions.

Boundary reactions, extracellular space, both ways: H2O; H+; 2-Phosphoglycolate; L-Leucine; 3-Hydroxypropanoate; 3-Oxoadipate; 4-Hydroxy-benzyl alcohol; 4-Hydroxybenzoate; Chloride; L-alanine-D-glutamate-meso-2,6-diaminoheptanedioate-D-alanine; 5-Methylthio-D-ribose; L-Arabinose; L Arabinitol; 4-Aminobutanoate; Acetaldehyde; Acetate; Phosphate; Ammonium; 2-Oxoglutarate; L-Malate; L-Glutamine; Cys-Gly; N-Acetyl-D-glucosamine(anhydrous)N-Acetylmuramic acid; Fe3+; L-Lysine; Potassium; L-Proline; Methanol; Butanesulfonate; Butyrate (n-C4:0); Benzoate; Calcium; Citrate; Magnesium; Mn2+; Co2+; Zinc; Succinate; Formate; Oxalate; CO2; P-Cresol; Cu2+; O2; L-Glutamate; Octadecanoate (n-C18:0); Ethanesulfonate; Ethanol; H2; Formaldehyde; Fe2+; D-Fructose; D-Galactose; D-Glucuronate; Glycerol 3-phosphate; Glycerol; 4-Amino-4-deoxy-L-arabinose modified core oligosaccharide lipid A (G. metallireducens, variant 1); Guanine; Hydrogen sulfide; Protoheme; Hypoxanthine; Taurine; Indole 3 acetaldehyde; L-Isoleucine; Isethionic acid; KDO(2)-lipid IV(A); L-Cysteate; KDO(2)-lipid (A); L-Lactate; D-Mannose 6-phosphate; L-Methionine; Methanesulfonate; Nitrite; Nitrate; Undecaprenyl diphosphate galactose-rhamnose-mannose-abequose-acetyl; Propionate (n-C3:0); D-O-Phosphoserine; Putrescine; Pyridoxine; Pyruvate; Sulfate; L-Valine; Spermidine; Sulfite; Sulfur; Sulfoacetate; L-tartrate; Tetrathionate; Thymine; Toluene; Trehalose; Thiosulfate; Undecaprenyl phosphate.

Boundary reactions, cytosol, leaves the system: 2-Octaprenyl-6-hydroxyphenol; 4-Hydroxy-benzyl alcohol; 5'-deoxyribose; (2R,4S)-2-methyl-2,3,3,4-tetrahydroxytetrahydrofuran.